One subsystem of EMBL GEMs Murdochiella massiliensis SIT12, a genome-scale metabolic model of Murdochiella massiliensis SIT12: 10 reactions and 8 genes.
The model file names no subsystems; reactions are grouped by the subsystem or pathway that their identifiers have in BiGG, VMH, KEGG or MetaCyc, so a group may be only a fragment of its pathway.

reaction | equation | compartment | EC | gene rule | PMID
Alanyl aminopeptidase (cys-gly) | Cys-Gly + H2O → L-Cysteine + Glycine | cytosol | 3.4.13.18 | WP_066924082.1 or WP_082790351.1 | -
Cysteine synthase  Thiosulfate | O-Acetyl-L-serine + Reduced thioredoxin + Thiosulfate ⇌ Acetate + L-Cysteine + H+ + Sulfite + Oxidized thioredoxin | cytosol | 2.5.1.47, 2.5.1.49, 4.2.99.8 | WP_066925468.1 | -
Cysteine Desulfhydrase | L-Cysteine + H2O → Hydrogen sulfide + Ammonium + Pyruvate | cytosol | 4.4.1.8 | WP_066925180.1 or WP_066926072.1 | -
Cysteine synthase | O-Acetyl-L-serine + Hydrogen sulfide → Acetate + L-Cysteine + H+ | cytosol | 2.5.1.65 | WP_066925468.1 | -
Cysteine desulfurase | L-Cysteine → L-Alanine + Sulfur | cytosol | - | WP_082790351.1 | -
Cysteine transaminase | 2-Oxoglutarate + L-Cysteine ⇌ L-Glutamate + Mercaptopyruvate | cytosol | 2.6.1.3 | - | -
Cysteine synthase | O-Acetyl-L-serine + Hydrogen sulfide → Acetate + L-Cysteine | cytosol | 2.5.1.47, 2.5.1.65 | WP_066925468.1 | -
Sulfate adenyltransferase | ATP + GTP + H2O + Sulfate → Adenosine 5'-phosphosulfate + GDP + Phosphate + Diphosphate | cytosol | 2.7.7.4 | WP_066923341.1 | -
Serine O-acetyltransferase | Acetyl-CoA + L-Serine ⇌ O-Acetyl-L-serine + CoA | cytosol | 2.3.1.30 | WP_082790341.1 | -
O-acetyl-L-serine sulfhydrylase | O-Acetyl-L-serine + Thiosulfate → Acetate + S-Sulfo-L-cysteine | cytosol | 2.5.1.47 | WP_066925468.1 or WP_066925829.1 | -

Genes: WP_066925468.1, WP_066924082.1, WP_082790351.1, WP_066925180.1, WP_066926072.1, WP_066923341.1, WP_082790341.1, WP_066925829.1

Subsystem: Cysteine Metabolism